Glycerophospholipid metabolism in Pseudomonas putida KT2440
Subsystem of m9-EX_glc_e7.44-imipenem_7minContext_Model (extrevaro/e-merlin), a genome-scale metabolic model of Pseudomonas putida KT2440. It holds 90 reactions and 22 genes.
The model file names no subsystems; reactions are grouped by the subsystem or pathway that their identifiers have in BiGG, VMH, KEGG or MetaCyc, so a group may be only a fragment of its pathway.

- H+ + Myristoyl-ACP (n-C14:0ACP) + Phosphate → Acyl carrier protein + Tetradecanoyl-phosphate (n-C14:0) in the cytosol. Acyl-(acyl carrier protein):phosphate acyltransferase (C14:0), encoded by PP_1912 and PP_1915.
- Glycerol 3-phosphate + Tetradecanoyl-phosphate (n-C14:0) → 1-tetradecanoyl-sn-glycerol 3-phosphate + H+ + Phosphate in the cytosol. Acyl-phosphate:glycerol-3-phosphate acyltransferase (C14:0), encoded by PP_0391.
- 1-tetradecanoyl-sn-glycerol 3-phosphate + Myristoyl-ACP (n-C14:0ACP) → Acyl carrier protein + 1,2-ditetradecanoyl-sn-glycerol 3-phosphate in the cytosol. 1-tetradecanoyl-sn-glycerol 3-phosphate O-acyltransferase (n-C14:0) (EC 2.3.1.51), encoded by PP_0058 or PP_1844.
- CTP C9H12N3O14P3 + H+ + 1,2-ditetradecanoyl-sn-glycerol 3-phosphate → CDP-1,2-ditetradecanoylglycerol + Diphosphate in the cytosol. CDP-diacylglycerol synthetase (n-C14:0) (EC 2.7.7.41), encoded by PP_1596.
- CDP-1,2-ditetradecanoylglycerol + Glycerol 3-phosphate → CMP C9H12N3O8P + H+ + Phosphatidylglycerophosphate (ditetradecanoyl, n-C14:0) in the cytosol. Phosphatidylglycerol synthase (n-C14:0), encoded by PP_4097.
- H2O + Phosphatidylglycerophosphate (ditetradecanoyl, n-C14:0) → Phosphate + Phosphatidylglycerol (ditetradecanoyl, n-C14:0) in the cytosol. Phosphatidylglycerol phosphate phosphatase (n-C14:0), encoded by PP_0520.
- CDP-1,2-ditetradecanoylglycerol + L-Serine → CMP C9H12N3O8P + H+ + Phosphatidylserine (ditetradecanoyl, n-C14:0) in the cytosol. Phosphatidylserine syntase (n-C14:0), encoded by PP_3664 or PP_4677.
- H+ + Phosphatidylserine (ditetradecanoyl, n-C14:0) → CO2 + Phosphatidylethanolamine (ditetradecanoyl, n-C14:0) in the cytosol. Phosphatidylserine decarboxylase (n-C14:0), encoded by PP_4908.
- H+ + Palmitoyl-ACP (n-C16:0ACP) + Phosphate → Acyl carrier protein + Hexadecanoyl-phosphate (n-C16:0) in the cytosol. Acyl-(acyl carrier protein):phosphate acyltransferase (C16:0), encoded by PP_1912 and PP_1915.
- Glycerol 3-phosphate + Hexadecanoyl-phosphate (n-C16:0) → 1-hexadecanoyl-sn-glycerol 3-phosphate + H+ + Phosphate in the cytosol. Acyl-phosphate:glycerol-3-phosphate acyltransferase (C16:0), encoded by PP_0391.
- 1-hexadecanoyl-sn-glycerol 3-phosphate + Palmitoyl-ACP (n-C16:0ACP) → Acyl carrier protein + 1,2-dihexadecanoyl-sn-glycerol 3-phosphate in the cytosol. 1-hexadecanoyl-sn-glycerol 3-phosphate O-acyltransferase (n-C16:0) (EC 2.3.1.51), encoded by PP_0058 or PP_1844.
- CTP C9H12N3O14P3 + H+ + 1,2-dihexadecanoyl-sn-glycerol 3-phosphate → CDP-1,2-dihexadecanoylglycerol + Diphosphate in the cytosol. CDP-diacylglycerol synthetase (n-C16:0) (EC 2.7.7.41), encoded by PP_1596.
- CDP-1,2-dihexadecanoylglycerol + Glycerol 3-phosphate → CMP C9H12N3O8P + H+ + Phosphatidylglycerophosphate (dihexadecanoyl, n-C16:0) in the cytosol. Phosphatidylglycerol synthase (n-C16:0) (EC 2.7.8.5), encoded by PP_4097.
- H2O + Phosphatidylglycerophosphate (dihexadecanoyl, n-C16:0) → Phosphate + Phosphatidylglycerol (dihexadecanoyl, n-C16:0) in the cytosol. Phosphatidylglycerol phosphate phosphatase (n-C16:0) (EC 3.1.3.27), encoded by PP_0520.
- CDP-1,2-dihexadecanoylglycerol + L-Serine → CMP C9H12N3O8P + H+ + Phosphatidylserine (dihexadecanoyl, n-C16:0) in the cytosol. Phosphatidylserine syntase (n-C16:0) (EC 2.7.8.8), encoded by PP_3664 or PP_4677.
- H+ + Phosphatidylserine (dihexadecanoyl, n-C16:0) → CO2 + Phosphatidylethanolamine (dihexadecanoyl, n-C16:0) in the cytosol. Phosphatidylserine decarboxylase (n-C16:0) (EC 4.1.1.65), encoded by PP_4908.
- H+ + Cis-hexadec-9-enoyl-[acyl-carrier protein] (n-C16:1) + Phosphate → Acyl carrier protein + Hexadecanoyl-phosphate (n-C16:1) in the cytosol. Acyl-(acyl carrier protein):phosphate acyltransferase (C16:1), encoded by PP_1912 and PP_1915.
- Glycerol 3-phosphate + Hexadecanoyl-phosphate (n-C16:1) → 1-hexadec-9-enoyl-sn-glycerol 3-phosphate + H+ + Phosphate in the cytosol. Acyl-phosphate:glycerol-3-phosphate acyltransferase (C16:1), encoded by PP_0391.
- 1-hexadec-9-enoyl-sn-glycerol 3-phosphate + Cis-hexadec-9-enoyl-[acyl-carrier protein] (n-C16:1) → Acyl carrier protein + 1,2-dihexadec-9-enoyl-sn-glycerol 3-phosphate in the cytosol. 1-hexadec-7-enoyl-sn-glycerol 3-phosphate O-acyltransferase (n-C16:1) (EC 2.3.1.51), encoded by PP_0058 or PP_1844.
- CTP C9H12N3O14P3 + H+ + 1,2-dihexadec-9-enoyl-sn-glycerol 3-phosphate → CDP-1,2-dihexadec-9-enoylglycerol + Diphosphate in the cytosol. CDP-diacylglycerol synthetase (n-C16:1) (EC 2.7.7.41), encoded by PP_1596.
- CDP-1,2-dihexadec-9-enoylglycerol + Glycerol 3-phosphate → CMP C9H12N3O8P + H+ + Phosphatidylglycerophosphate (dihexadec-9-enoyl, n-C16:1) in the cytosol. Phosphatidylglycerol synthase (n-C16:1) (EC 2.7.8.5), encoded by PP_4097.
- H2O + Phosphatidylglycerophosphate (dihexadec-9-enoyl, n-C16:1) → Phosphate + Phosphatidylglycerol (dihexadec-9-enoyl, n-C16:1) in the cytosol. Phosphatidylglycerol phosphate phosphatase (n-C16:1) (EC 3.1.3.27), encoded by PP_0520.
- 2 S-Adenosyl-L-methionine + Phosphatidylglycerol (dihexadec-9-enoyl, n-C16:1) → 2 S-Adenosyl-L-homocysteine + Cyclopropane phosphatidylglycerol (dihexadec-9,10-cyclo-anoyl, n-C16:0 cyclo) + 2 H+ in the cytosol. Cyclopropane fatty acid synthase (Phosphatidylglycerol, n-C16:0) (EC 2.1.1.79), encoded by PP_2734 or PP_5365.
- CDP-1,2-dihexadec-9-enoylglycerol + L-Serine → CMP C9H12N3O8P + H+ + Phosphatidylserine (dihexadec-9-enoyl, n-C16:1) in the cytosol. Phosphatidylserine syntase (n-C16:1) (EC 2.7.8.8), encoded by PP_3664 or PP_4677.
- H+ + Phosphatidylserine (dihexadec-9-enoyl, n-C16:1) → CO2 + Phosphatidylethanolamine (dihexadec-9enoyl, n-C16:1) in the cytosol. Phosphatidylserine decarboxylase (n-C16:1) (EC 4.1.1.65), encoded by PP_4908.
- 2 S-Adenosyl-L-methionine + Phosphatidylethanolamine (dihexadec-9enoyl, n-C16:1) → 2 S-Adenosyl-L-homocysteine + Cyclopropane phosphatidylethanolamine (dihexadec-9,10-cyclo-anoyl, n-C16:0 cyclo) + 2 H+ in the cytosol. Cyclopropane fatty acid synthase (Phosphatidylethanolamine, n-C16:0) (EC 2.1.1.79), encoded by PP_2734 or PP_5365.
- H+ + Octadecanoyl-ACP (n-C18:0ACP) + Phosphate → Acyl carrier protein + Octadecanoyl-phosphate (n-C18:0) in the cytosol. Acyl-(acyl carrier protein):phosphate acyltransferase (C18:0), encoded by PP_1912 and PP_1915.
- Glycerol 3-phosphate + Octadecanoyl-phosphate (n-C18:0) → 1-octadecanoyl-sn-glycerol 3-phosphate + H+ + Phosphate in the cytosol. Acyl-phosphate:glycerol-3-phosphate acyltransferase (C18:0), encoded by PP_0391.
- 1-octadecanoyl-sn-glycerol 3-phosphate + Octadecanoyl-ACP (n-C18:0ACP) → Acyl carrier protein + 1,2-dioctadecanoyl-sn-glycerol 3-phosphate in the cytosol. 1-octadecanoyl-sn-glycerol 3-phosphate O-acyltransferase (n-C18:0) (EC 2.3.1.51), encoded by PP_0058 or PP_1844.
- CTP C9H12N3O14P3 + H+ + 1,2-dioctadecanoyl-sn-glycerol 3-phosphate → CDP-1,2-dioctadecanoylglycerol + Diphosphate in the cytosol. CDP-diacylglycerol synthetase (n-C18:0) (EC 2.7.7.41), encoded by PP_1596.
- CDP-1,2-dioctadecanoylglycerol + Glycerol 3-phosphate → CMP C9H12N3O8P + H+ + Phosphatidylglycerophosphate (dioctadecanoyl, n-C18:0) in the cytosol. Phosphatidylglycerol synthase (n-C18:0) (EC 2.7.8.5), encoded by PP_4097.
- H2O + Phosphatidylglycerophosphate (dioctadecanoyl, n-C18:0) → Phosphate + Phosphatidylglycerol (dioctadecanoyl, n-C18:0) in the cytosol. Phosphatidylglycerol phosphate phosphatase (n-C18:0) (EC 3.1.3.27), encoded by PP_0520.
- CDP-1,2-dioctadecanoylglycerol + L-Serine → CMP C9H12N3O8P + H+ + Phosphatidylserine (dioctadecanoyl, n-C18:0) in the cytosol. Phosphatidylserine syntase (n-C18:0) (EC 2.7.8.8), encoded by PP_3664 or PP_4677.
- H+ + Phosphatidylserine (dioctadecanoyl, n-C18:0) → CO2 + Phosphatidylethanolamine (dioctadecanoyl, n-C18:0) in the cytosol. Phosphatidylserine decarboxylase (n-C18:0) (EC 4.1.1.65), encoded by PP_4908.
- H+ + Cis-octadec-11-enoyl-[acyl-carrier protein] (n-C18:1) + Phosphate → Acyl carrier protein + Octadecanoyl-phosphate (n-C18:1) in the cytosol. Acyl-(acyl carrier protein):phosphate acyltransferase (C18:1), encoded by PP_1912 and PP_1915.
- Glycerol 3-phosphate + Octadecanoyl-phosphate (n-C18:1) → 1-octadec-11-enoyl-sn-glycerol 3-phosphate + H+ + Phosphate in the cytosol. Acyl-phosphate:glycerol-3-phosphate acyltransferase (C18:1), encoded by PP_0391.
- 1-octadec-11-enoyl-sn-glycerol 3-phosphate + Cis-octadec-11-enoyl-[acyl-carrier protein] (n-C18:1) → Acyl carrier protein + 1,2-dioctadec-11-enoyl-sn-glycerol 3-phosphate in the cytosol. 1-octadec-7-enoyl-sn-glycerol 3-phosphate O-acyltransferase (n-C18:1) (EC 2.3.1.51), encoded by PP_0058 or PP_1844.
- CTP C9H12N3O14P3 + H+ + 1,2-dioctadec-11-enoyl-sn-glycerol 3-phosphate → CDP-1,2-dioctadec-11-enoylglycerol + Diphosphate in the cytosol. CDP-diacylglycerol synthetase (n-C18:1) (EC 2.7.7.41), encoded by PP_1596.
- CDP-1,2-dioctadec-11-enoylglycerol + Glycerol 3-phosphate → CMP C9H12N3O8P + H+ + Phosphatidylglycerophosphate (dioctadec-11-enoyl, n-C18:1) in the cytosol. Phosphatidylglycerol synthase (n-C18:1) (EC 2.7.8.5), encoded by PP_4097.
- H2O + Phosphatidylglycerophosphate (dioctadec-11-enoyl, n-C18:1) → Phosphate + Phosphatidylglycerol (dioctadec-11-enoyl, n-C18:1) in the cytosol. Phosphatidylglycerol phosphate phosphatase (n-C18:1) (EC 3.1.3.27), encoded by PP_0520.
- CDP-1,2-dioctadec-11-enoylglycerol + L-Serine → CMP C9H12N3O8P + H+ + Phosphatidylserine (dioctadec-11-enoyl, n-C18:1) in the cytosol. Phosphatidylserine syntase (n-C18:1) (EC 2.7.8.8), encoded by PP_3664 or PP_4677.
- H+ + Phosphatidylserine (dioctadec-11-enoyl, n-C18:1) → CO2 + Phosphatidylethanolamine (dioctadec-11-enoyl, n-C18:1) in the cytosol. Phosphatidylserine decarboxylase (n-C18:1) (EC 4.1.1.65), encoded by PP_4908.
- Applipoprotein + Phosphatidylethanolamine (dihexadecanoyl, n-C16:0) → 2-Acyl-sn-glycero-3-phosphoethanolamine (n-C16:0) + Lipoprotein in the periplasm. Apolipoprotein N-acyltransferase (phosphatidylethanolamine, periplasm), encoded by PP_4790 and PP_5226.
- Applipoprotein + Phosphatidylethanolamine (dihexadec-9enoyl, n-C16:1) → 2-Acyl-sn-glycero-3-phosphoethanolamine (n-C16:1) + Lipoprotein acylated C161 in the periplasm. Apolipoprotein N acyltransferase  phosphatidylethanolamine  periplasm, encoded by PP_4790 and PP_5226.
- Applipoprotein + Phosphatidylethanolamine (dioctadecanoyl, n-C18:0) → 2-Acyl-sn-glycero-3-phosphoethanolamine (n-C18:0) + Lipoprotein acylated C180 in the periplasm. Apolipoprotein N acyltransferase  phosphatidylethanolamine  periplasm, encoded by PP_4790 and PP_5226.
- Applipoprotein + Phosphatidylethanolamine (dioctadec-11-enoyl, n-C18:1) → 2-Acyl-sn-glycero-3-phosphoethanolamine (n-C18:1) + Lipoprotein acylated C181 in the periplasm. Apolipoprotein N acyltransferase  phosphatidylethanolamine  periplasm, encoded by PP_4790 and PP_5226.
- Dodecanoly-phosphate (n-C12:0) + Glycerol 3-phosphate → 1-dodecanoyl-sn-glycerol 3-phosphate + H+ + Phosphate in the cytosol. Acyl-phosphate:glycerol-3-phosphate acyltransferase (C12:0), encoded by PP_0391.
- Glycerol 3-phosphate + Tetradecanoyl-phosphate (n-C14:1) → 1-tetradec-7-enoyl-sn-glycerol 3-phosphate + H+ + Phosphate in the cytosol. Acyl-phosphate:glycerol-3-phosphate acyltransferase (C14:1), encoded by PP_0391.
- Dodecanoyl-ACP (n-C12:0ACP) + Glycerol 3-phosphate → 1-dodecanoyl-sn-glycerol 3-phosphate + Acyl carrier protein in the cytosol. Glycerol-3-phosphate acyltransferase (C12:0) (EC 2.3.1.15), encoded by PP_1520.
- Glycerol 3-phosphate + Myristoyl-ACP (n-C14:0ACP) → 1-tetradecanoyl-sn-glycerol 3-phosphate + Acyl carrier protein in the cytosol. Glycerol-3-phosphate acyltransferase (C14:0) (EC 2.3.1.15), encoded by PP_1520.
- Glycerol 3-phosphate + Cis-tetradec-7-enoyl-[acyl-carrier protein] (n-C14:1) → 1-tetradec-7-enoyl-sn-glycerol 3-phosphate + Acyl carrier protein in the cytosol. Glycerol-3-phosphate acyltransferase (C14:1) (EC 2.3.1.15), encoded by PP_1520.
- Glycerol 3-phosphate + Palmitoyl-ACP (n-C16:0ACP) → 1-hexadecanoyl-sn-glycerol 3-phosphate + Acyl carrier protein in the cytosol. Glycerol-3-phosphate acyltransferase (C16:0) (EC 2.3.1.15), encoded by PP_1520.
- Glycerol 3-phosphate + Cis-hexadec-9-enoyl-[acyl-carrier protein] (n-C16:1) → 1-hexadec-9-enoyl-sn-glycerol 3-phosphate + Acyl carrier protein in the cytosol. Glycerol-3-phosphate acyltransferase (C16:1) (EC 2.3.1.15), encoded by PP_1520.
- Glycerol 3-phosphate + Octadecanoyl-ACP (n-C18:0ACP) → 1-octadecanoyl-sn-glycerol 3-phosphate + Acyl carrier protein in the cytosol. Glycerol-3-phosphate acyltransferase (C18:0) (EC 2.3.1.15), encoded by PP_1520.
- Glycerol 3-phosphate + Cis-octadec-11-enoyl-[acyl-carrier protein] (n-C18:1) → 1-octadec-11-enoyl-sn-glycerol 3-phosphate + Acyl carrier protein in the cytosol. Glycerol-3-phosphate acyltransferase (C18:1) (EC 2.3.1.15), encoded by PP_1520.
- H2O + Phosphatidylglycerophosphate (didodecanoyl, n-C12:0) → Phosphate + Phosphatidylglycerol (didodecanoyl, n-C12:0) in the periplasm. Phosphatidylglycerol phosphate phosphatase (periplasm, n-C14:0) (EC 3.1.3.27), encoded by PP_0520.
- 2 Phosphatidylglycerol (didodecanoyl, n-C12:0) ⇌ Cardiolipin (tetradodecanoyl, n-C12:0) + Glycerol in the periplasm. Cardiolipin synthase (periplasmic, n-C12:0), encoded by PP_3264 or PP_5364.
- 2 Phosphatidylglycerol (ditetradecanoyl, n-C14:0) ⇌ Cardiolipin (tetratetradecanoyl, n-C14:0) + Glycerol in the periplasm. Cardiolipin synthase (periplasmic, n-C14:0), encoded by PP_3264 or PP_5364.
- 2 Phosphatidylglycerol (ditetradec-7-enoyl, n-C14:1) ⇌ Cardiolipin (tetratetradec-7-enoyl, n-C14:1) + Glycerol in the periplasm. Cardiolipin synthase (periplasmic, n-C14:1), encoded by PP_3264 or PP_5364.
- 2 Phosphatidylglycerol (dihexadecanoyl, n-C16:0) ⇌ Cardiolipin (tetrahexadecanoyl, n-C16:0) + Glycerol in the periplasm. Cardiolipin synthase (periplasmic, n-C16:0), encoded by PP_3264 or PP_5364.
- 2 Phosphatidylglycerol (dihexadec-9-enoyl, n-C16:1) ⇌ Cardiolipin (tetrahexadec-9-enoyl, n-C16:1) + Glycerol in the periplasm. Cardiolipin synthase (periplasmic, n-C16:1), encoded by PP_3264 or PP_5364.
- 2 Phosphatidylglycerol (dioctadecanoyl, n-C18:0) ⇌ Cardiolipin (tetraoctadecanoyl, n-C18:0) + Glycerol in the periplasm. Cardiolipin synthase (periplasmic, n-C18:0), encoded by PP_3264 or PP_5364.
- 2 Phosphatidylglycerol (dioctadec-11-enoyl, n-C18:1) ⇌ Cardiolipin (tetraoctadec-11-enoyl, n-C18:1) + Glycerol in the periplasm. Cardiolipin synthase (periplasmic, n-C18:1), encoded by PP_3264 or PP_5364.
- H2O + Phosphatidylglycerophosphate (ditetradecanoyl, n-C14:0) → Phosphate + Phosphatidylglycerol (ditetradecanoyl, n-C14:0) in the periplasm. Phosphatidylglycerol phosphate phosphatase (periplasm, n-C14:0), encoded by PP_0520.
- H2O + Phosphatidylglycerophosphate (ditetradec-7-enoyl, n-C14:1) → Phosphate + Phosphatidylglycerol (ditetradec-7-enoyl, n-C14:1) in the periplasm. Phosphatidylglycerol phosphate phosphatase (periplasm, n-C14:1), encoded by PP_0520.
- H2O + Phosphatidylglycerophosphate (dihexadecanoyl, n-C16:0) → Phosphate + Phosphatidylglycerol (dihexadecanoyl, n-C16:0) in the periplasm. Phosphatidylglycerol phosphate phosphatase (periplasm, n-C16:0) (EC 3.1.3.27), encoded by PP_0520.
- Applipoprotein + Phosphatidylglycerol (dihexadecanoyl, n-C16:0) → 2-Acyl-sn-glycero-3-phosphoglycerol (n-C16:0) + Lipoprotein in the periplasm. Apolipoprotein N-acyltransferase (phosphatidylglycerol, periplasm), encoded by PP_4790 and PP_5226.
- H2O + Phosphatidylglycerophosphate (dihexadec-9-enoyl, n-C16:1) → Phosphate + Phosphatidylglycerol (dihexadec-9-enoyl, n-C16:1) in the periplasm. Phosphatidylglycerol phosphate phosphatase (periplasm, n-C16:1) (EC 3.1.3.27), encoded by PP_0520.
- Applipoprotein + Phosphatidylglycerol (dihexadec-9-enoyl, n-C16:1) → 2-Acyl-sn-glycero-3-phosphoglycerol (n-C16:1) + Lipoprotein acylated C161 in the periplasm. Apolipoprotein N acyltransferase  phosphatidylglycerol  periplasm, encoded by PP_4790 and PP_5226.
- H2O + Phosphatidylglycerophosphate (dioctadecanoyl, n-C18:0) → Phosphate + Phosphatidylglycerol (dioctadecanoyl, n-C18:0) in the periplasm. Phosphatidylglycerol phosphate phosphatase (periplasm, n-C18:0) (EC 3.1.3.27), encoded by PP_0520.
- Applipoprotein + Phosphatidylglycerol (dioctadecanoyl, n-C18:0) → 2-Acyl-sn-glycero-3-phosphoglycerol (n-C18:0) + Lipoprotein acylated C180 in the periplasm. Apolipoprotein N acyltransferase  phosphatidylglycerol  periplasm, encoded by PP_4790 and PP_5226.
- H2O + Phosphatidylglycerophosphate (dioctadec-11-enoyl, n-C18:1) → Phosphate + Phosphatidylglycerol (dioctadec-11-enoyl, n-C18:1) in the periplasm. Phosphatidylglycerol phosphate phosphatase (periplasm, n-C18:1) (EC 3.1.3.27), encoded by PP_0520.
- Applipoprotein + Phosphatidylglycerol (dioctadec-11-enoyl, n-C18:1) → 2-Acyl-sn-glycero-3-phosphoglycerol (n-C18:1) + Lipoprotein acylated C181 in the periplasm. Apolipoprotein N acyltransferase  phosphatidylglycerol  periplasm, encoded by PP_4790 and PP_5226.
- H+ + Phosphatidylserine (didodecanoyl, n-C12:0) → CO2 + Phosphatidylethanolamine (didodecanoyl, n-C12:0) in the cytosol. Phosphatidylserine decarboxylase (n-C12:0) (EC 4.1.1.65), encoded by PP_4908.
- H+ + Phosphatidylserine (ditetradec-7-enoyl, n-C14:1) → CO2 + Phosphatidylethanolamine (ditetradec-7-enoyl, n-C14:1) in the cytosol. Phosphatidylserine decarboxylase (n-C14:1), encoded by PP_4908.
- H2O + Choline phosphate C5H13NO4P → Choline C5H14NO + Phosphate in the cytosol. Choline phosphate phosphatase (EC 3.1.3.75), encoded by PP_5130.
- H2O + Ethanolamine phosphate C2H7NO4P → Ethanolamine + Phosphate in the cytosol. Ethanolamine phosphate phosphatase (EC 3.1.3.75), encoded by PP_5130.
- 1,2-Diacyl-sn-glycerol (didodecanoyl, n-C12:0) + ATP C10H12N5O13P3 → ADP C10H12N5O10P2 + H+ + 1,2-didodecanoyl-sn-glycerol 3-phosphate in the cytosol. Diacylglycerol kinase (n-C12:0), encoded by PP_1636 or PP_2973.
- CTP C9H12N3O14P3 + H+ + 1,2-didodecanoyl-sn-glycerol 3-phosphate → CDP-1,2-didodecanoylglycerol + Diphosphate in the cytosol. CDP-diacylglycerol synthetase (n-C12:0) (EC 2.7.7.41), encoded by PP_1596.
- CDP-1,2-didodecanoylglycerol + Glycerol 3-phosphate → CMP C9H12N3O8P + H+ + Phosphatidylglycerophosphate (didodecanoyl, n-C12:0) in the cytosol. Phosphatidylglycerol synthase (n-C12:0) (EC 2.7.8.5), encoded by PP_4097.
- H2O + Phosphatidylglycerophosphate (didodecanoyl, n-C12:0) → Phosphate + Phosphatidylglycerol (didodecanoyl, n-C12:0) in the cytosol. Phosphatidylglycerol phosphate phosphatase (n-C14:0) (EC 3.1.3.27), encoded by PP_0520.
- 1,2-Diacyl-sn-glycerol (ditetradecanoyl, n-C14:0) + ATP C10H12N5O13P3 → ADP C10H12N5O10P2 + H+ + 1,2-ditetradecanoyl-sn-glycerol 3-phosphate in the cytosol. Diacylglycerol kinase (n-C14:0), encoded by PP_1636 or PP_2973.
- 1,2-Diacyl-sn-glycerol (ditetradec-7-enoyl, n-C14:1) + ATP C10H12N5O13P3 → ADP C10H12N5O10P2 + H+ + 1,2-ditetradec-7-enoyl-sn-glycerol 3-phosphate in the cytosol. Diacylglycerol kinase (n-C14:1), encoded by PP_1636 or PP_2973.
- CTP C9H12N3O14P3 + H+ + 1,2-ditetradec-7-enoyl-sn-glycerol 3-phosphate → CDP-1,2-ditetradec-7-enoylglycerol + Diphosphate in the cytosol. CDP-diacylglycerol synthetase (n-C14:1) (EC 2.7.7.41), encoded by PP_1596.
- CDP-1,2-ditetradec-7-enoylglycerol + Glycerol 3-phosphate → CMP C9H12N3O8P + H+ + Phosphatidylglycerophosphate (ditetradec-7-enoyl, n-C14:1) in the cytosol. Phosphatidylglycerol synthase (n-C14:1), encoded by PP_4097.
- H2O + Phosphatidylglycerophosphate (ditetradec-7-enoyl, n-C14:1) → Phosphate + Phosphatidylglycerol (ditetradec-7-enoyl, n-C14:1) in the cytosol. Phosphatidylglycerol phosphate phosphatase (n-C14:1), encoded by PP_0520.
- 1,2-Diacyl-sn-glycerol (dihexadecanoyl, n-C16:0) + ATP C10H12N5O13P3 → ADP C10H12N5O10P2 + H+ + 1,2-dihexadecanoyl-sn-glycerol 3-phosphate in the cytosol. Diacylglycerol kinase (n-C16:0) (EC 2.7.1.107), encoded by PP_1636 or PP_2125 or PP_2973.
- 1,2-Diacyl-sn-glycerol (dihexadec-9-enoyl, n-C16:1) + ATP C10H12N5O13P3 → ADP C10H12N5O10P2 + H+ + 1,2-dihexadec-9-enoyl-sn-glycerol 3-phosphate in the cytosol. Diacylglycerol kinase (n-C16:1), encoded by PP_1636 or PP_2973.
- 1,2-Diacyl-sn-glycerol (dioctadecanoyl, n-C18:0) + ATP C10H12N5O13P3 → ADP C10H12N5O10P2 + H+ + 1,2-dioctadecanoyl-sn-glycerol 3-phosphate in the cytosol. Diacylglycerol kinase (n-C18:0), encoded by PP_1636 or PP_2973.
- 1,2-Diacyl-sn-glycerol (dioctadec-11-enoyl, n-C18:1) + ATP C10H12N5O13P3 → ADP C10H12N5O10P2 + H+ + 1,2-dioctadec-11-enoyl-sn-glycerol 3-phosphate in the cytosol. Diacylglycerol kinase (n-C18:1), encoded by PP_1636 or PP_2973.

Genes: PP_1912, PP_1915, PP_4790, PP_5226, PP_0391, PP_2734, PP_5365, PP_1520, PP_0520, PP_4097, PP_4908, PP_3664, PP_4677, PP_5130, PP_0058, PP_1844, PP_3264, PP_5364, PP_1636, PP_2973, PP_2125, PP_1596